One subsystem of AGORA2 Klebsiella pneumoniae subsp pneumoniae HS11286, a genome-scale metabolic model of Klebsiella pneumoniae subsp pneumoniae HS11286, version 2.01: 22 reactions and 20 genes.
Reactions are grouped by the subsystem they have in other AGORA2 strains.

1. Lysine biosynthesis AAA pathway 2/AcetylCoA to Lysine
   N2-Acetyl-L-aminoadipyl-delta-phosphate + NADPH → N2-Acetyl-L-aminoadipate semialdehyde + NADP+ + phosphate  (cytoplasm)
   Genes: KPHS_49510 [YP_005229251.1] or KPHS_49510 or KPHS_27230

2. N2-(D-1-carboxylethyl)-L-lysine:NADP+ oxidoreductase (L-lysine-forming)
   H2O + Lysopine + NADP+ ⇌ H+ + L-lysine + NADPH + Pyruvate  (cytoplasm)
   Genes: KPHS_10670 or KPHS_10670 [YP_005225367.1]

3. L-Lysine:NAD+ 6-oxidoreductase (deaminating)
   H2O + L-lysine + NAD+ ⇌ L-allysine + H+ + NADH + Ammonium  (cytoplasm)
   Genes: KPHS_44280

4. Lysine 2,3-aminomutase (EC 5.4.3.2)
   L-lysine ⇌ (3S)-3,6-Diaminohexanoate  (cytoplasm)
   Genes: KPHS_03910

5. lysine decarboxylase, EC 4.1.1.18
   H+ + L-lysine → 1,5-Diaminopentane + CO2  (cytoplasm)
   Genes: KPHS_44420 [YP_005228742.1] or KPHS_13090 or KPHS_09330 or KPHS_09330 [YP_005225233.1]

6. Cadaverine aminotranferase
   1,5-Diaminopentane + 2-Oxoglutarate → L-glutamate + H2O + H+ + Piperideine  (cytoplasm)

7. 5-aminopentanoate:2-oxoglutarate aminotransferase, EC 2.6.1.48
   5-Aminopentanoate + 2-Oxoglutarate ⇌ L-glutamate + 5-Oxopentanoate  (cytoplasm)

8. succinyldiaminopimelate transaminase, EC 2.6.1.17
   2-Oxoglutarate + N-Succinyl-LL-2,6-diaminoheptanedioate ⇌ L-glutamate + N-Succinyl-2-L-amino-6-oxoheptanedioate  (cytoplasm)
   Genes: KPHS_48960

9. glutarate-semialdehyde:NAD+ oxidoreductase, EC 1.2.1.20
   H2O + NAD+ + 5-Oxopentanoate ⇌ Glutarate + 2 H+ + NADH  (cytoplasm)

10. glutaryl-CoA synthetase, EC 6.2.1.6
   ATP + CoA + Glutarate → ADP + glutaryl-CoA(5-) + phosphate  (cytoplasm)

11. Piperideine dehydrogenase, EC 1.5.1
   2 H2O + NAD+ + Piperideine → 5-Aminopentanoate + H+ + NADH  (cytoplasm)

12. Lysine racemase
   L-lysine ⇌ D-lysine  (cytoplasm)
   Genes: KPHS_37920 or KPHS_01860

13. dihydrodipicolinate synthase, EC 4.3.3.7
   L-Aspartate 4-semialdehyde + Pyruvate → 2,3-Dihydrodipicolinate + 2 H2O + H+  (cytoplasm)
   Genes: KPHS_25570 [YP_005226857.1] or KPHS_34300 [YP_005227730.1] or KPHS_38840 [YP_005228184.1]

14. dihydrodipicolinate reductase (NADPH), EC 1.3.1.26
   2,3-Dihydrodipicolinate + H+ + NADPH → NADP+ + 2,3,4,5-Tetrahydrodipicolinate  (cytoplasm)
   Genes: KPHS_07490 [YP_005225049.1]

15. 2,3,4,5-Tetrahydrodipicolinate:NAD+ oxidoreductase
   NAD+ + 2,3,4,5-Tetrahydrodipicolinate ⇌ 2,3-Dihydrodipicolinate + H+ + NADH  (cytoplasm)
   Genes: KPHS_07490 [YP_005225049.1]

16. tetrahydrodipicolinate succinylase, EC 2.3.1.117
   H2O + Succinyl-CoA + 2,3,4,5-Tetrahydrodipicolinate → CoA + N-Succinyl-2-L-amino-6-oxoheptanedioate  (cytoplasm)
   Genes: KPHS_09130 or KPHS_09130

17. HMR 6975, EC 2.1.1.43
   S-Adenosyl-L-methionine + Peptidyl-L-lysine → Protein N6-Methyl-L-Lysine + S-Adenosyl-L-homocysteine  (cytoplasm)
   Genes: KPHS_37070

18. S-Adenosyl-L-Methionine:Cytochrome-C-L-Lysine N6-Methyltransferase, EC 2.1.1.43
   Protein N6-Methyl-L-Lysine + S-Adenosyl-L-methionine → Protein N6,N6-dimethyl-L-lysine + S-Adenosyl-L-homocysteine  (cytoplasm)
   Genes: KPHS_37070

19. L-2-Amino-6-oxopimelate conversion to 2,3,4,5-Tetrahydrodipicolinate (spontaneous)
   L-2-Amino-6-oxopimelate → H2O + H+ + 2,3,4,5-Tetrahydrodipicolinate  (cytoplasm)

20. succinyl-diaminopimelate desuccinylase, EC 3.5.1.18
   H2O + N-Succinyl-LL-2,6-diaminoheptanedioate → LL-2,6-Diaminoheptanedioate + Succinate  (cytoplasm)
   Genes: KPHS_38760

21. diaminopimelate epimerase, EC 5.1.1.7
   LL-2,6-Diaminoheptanedioate ⇌ meso-2,6-Diaminoheptanedioate  (cytoplasm)
   Genes: KPHS_01530 [YP_005224453.1] or KPHS_01530

22. diaminopimelate decarboxylase, EC 4.1.1.20
   meso-2,6-Diaminoheptanedioate + H+ → CO2 + L-lysine  (cytoplasm)
   Genes: KPHS_43170 [YP_005228617.1] or KPHS_43170

Genes: KPHS_49510, KPHS_27230, KPHS_10670, KPHS_43170, KPHS_01530, KPHS_07490, KPHS_25570, KPHS_34300, KPHS_38840, KPHS_37070, KPHS_44280, KPHS_03910, KPHS_44420, KPHS_13090, KPHS_09330, KPHS_37920, KPHS_01860, KPHS_38760, KPHS_48960, KPHS_09130

Subsystem: Lysine metabolism